De Novo Triacylglycerol Biosynthesis TG(14:0/22:1(13Z)/22:2(13Z,16Z)) (SMP0064302, PW065312)

Organism: Mus musculus
Category: Metabolic

Summary:
A triglyceride (TG, triacylglycerol, TAG, or triacylglyceride) is an ester derived from glycerol and three fatty acids. Triglycerides are the main constituents of body fat in humans and other animals, as well as vegetable fat. They are also present in the blood to enable the bidirectional transference of adipose fat and blood glucose from the liver, and are a major component of human skin oils (Wikipedia). De novo biosynthesis of triglycerides is also known as the phosphatidic acid pathway, and it is mainly associated with the liver and adipose tissue. All membrane-localized enzymes are coloured dark green in the image. First, dihydroxyacetone phosphate (or glycerone phosphate) from glycolysis is used by the cytosolic enzyme glycerol-3-phosphate dehydrogenase [NAD(+)] to synthesize sn-glycerol 3-phosphate. Second, the mitochondrial outer membrane enzyme glycerol-3-phosphate acyltransferase esterifies an acyl-group to the sn-1 position of sn-glycerol 3-phosphate to form 1-acyl-sn-glycerol 3-phosphate (lysophosphatidic acid or LPA). The next three steps are localized to the endoplasmic reticulum membrane. The enzyme 1-acyl-sn-glycerol-3-phosphate acyltransferase converts LPA into phosphatidic acid (1,2-diacyl-sn-glycerol 3-phosphate) by esterifying an acyl-group to the sn-2 position of the glycerol backbone. Next, magnesium-dependent phosphatidate phosphatase catalyzes the conversion of phosphatidic acid into diacylglycerol. Last, the enzyme diacylglycerol O-acyltransferase synthesizes triacylglycerol from diacylglycerol and a fatty acyl-CoA.

Reactions:
1. NADH + Dihydroxyacetone phosphate + Hydrogen Ion => NAD + Glycerol 3-phosphate; enzyme: Glycerol-3-phosphate dehydrogenase [NAD(+)], cytoplasmic (Gpd1)
2. Tetradecanoyl-CoA + Glycerol 3-phosphate => Coenzyme A + LPA(14:0/0:0); enzyme: Glycerol-3-phosphate acyltransferase 1, mitochondrial (Gpam)
3. Transport: LPA(14:0/0:0) [Mitochondrial Outer Membrane] => LPA(14:0/0:0) [Endoplasmic Reticulum Membrane]
4. LPA(14:0/0:0) + Erucoyl-CoA => Coenzyme A + PA(14:0/22:1(13Z)); enzyme: 1-acyl-sn-glycerol-3-phosphate acyltransferase beta (Agpat2)
5. Water + PA(14:0/22:1(13Z)) => Phosphate + DG(14:0/22:1(13Z)/0:0); enzyme: Phosphatidate phosphatase LPIN1 (Lpin1)
6. Docosadienoyl-CoA + DG(14:0/22:1(13Z)/0:0) => Coenzyme A + TG(14:0/22:1(13Z)/22:2(13Z,16Z)); enzyme: Diacylglycerol O-acyltransferase 1 (Dgat1)

Linked pathways:
Glycolysis via Dihydroxyacetone phosphate

Proteins:
Diacylglycerol O-acyltransferase 1 (Dgat1, Q9Z2A7); Glycerol-3-phosphate acyltransferase 1, mitochondrial (Gpam, Q61586); Phosphatidate phosphatase LPIN1 (Lpin1, Q91ZP3); 1-acyl-sn-glycerol-3-phosphate acyltransferase beta (Agpat2, Q8K3K7); Glycerol-3-phosphate dehydrogenase [NAD(+)], cytoplasmic (Gpd1, P13707)

Metabolites:
Coenzyme A; DG(14:0/22:1(13Z)/0:0); Dihydroxyacetone phosphate; Docosadienoyl-CoA; Erucoyl-CoA; Glycerol 3-phosphate; Hydrogen Ion; LPA(14:0/0:0); NAD; NADH; PA(14:0/22:1(13Z)); Phosphate; TG(14:0/22:1(13Z)/22:2(13Z,16Z)); Tetradecanoyl-CoA; Water